# Cardiolipin Biosynthesis CL(18:0/18:0/18:0/18:3(6Z,9Z,12Z)) (SMP0081235, PW082251)

Organism: Arabidopsis thaliana
Category: Metabolite Pathway / Metabolic

## Summary
Cardiolipin (CL) is an important component of the inner mitochondrial membrane, and it is essential for the optimal function of numerous enzymes that are involved in mitochondrial energy metabolism (Wikipedia). Cardiolipin biosynthesis occurs mainly in the mitochondria. All membrane-localized enzymes are coloured dark green in the image. First, dihydroxyacetone phosphate (or glycerone phosphate) from glycolysis is used by the chloroplastic enzyme glycerol-3-phosphate dehydrogenase [NAD(+)] to synthesize sn-glycerol 3-phosphate. Second, the mitochondrial enzyme glycerol-3-phosphate acyltransferase esterifies an acyl-group to the sn-1 position of sn-glycerol 3-phosphate to form 1-acyl-sn-glycerol 3-phosphate (lysophosphatidic acid or LPA). Third, the enzyme 1-acyl-sn-glycerol-3-phosphate acyltransferase converts LPA into phosphatidic acid (PA or 1,2-diacyl-sn-glycerol 3-phosphate) by esterifying an acyl-group to the sn-2 position of the glycerol backbone. PA is then transferred to the inner mitochondrial membrane to continue cardiolipin synthesis. Fourth, magnesium-dependent phosphatidate cytidylyltransferase catalyzes the conversion of PA into CDP-diacylglycerol. Fifth, CDP-diacylglycerol--glycerol-3-phosphate 3-phosphatidyltransferase synthesizes phosphatidylglycerophosphate (PGP). Sixth, phosphatidylglycerophosphatase and protein-tyrosine phosphatase dephosphorylates PGP to form phosphatidylglycerol (PG). Last, cardiolipin synthase catalyzes the synthesis of cardiolipin by transferring a phosphatidyl group from a second CDP-diacylglycerol to PG. It requires a divalent metal cation cofactor.

## Proteins
Cardiolipin synthase (CMP-forming), mitochondrial (CLS, Q93YW7); Phosphatidate cytidylyltransferase 1 (CDS1, O04928); 1-acyl-sn-glycerol-3-phosphate acyltransferase 3 (LPAT3, Q9SYC8); Putative dual specificity protein phosphatase DSP8 (AT2G35680, Q9ZQP1); glycerol-3-phosphate acyltransferase 1 (GPAT1, Q9SHJ5); CDP-diacylglycerol--glycerol-3-phosphate 3-phosphatidyltransferase 1, chloroplastic (PGP1, O80952); Glycerol-3-phosphate dehydrogenase [NAD(+)] 1, chloroplastic (DHAPRD, Q9SCX9)

## Metabolites
CDP-DG(18:0/18:0); CDP-DG(18:0/18:3(6Z,9Z,12Z)); CL(18:0/18:0/18:0/18:3(6Z,9Z,12Z)); Coenzyme A; Cytidine monophosphate; Cytidine triphosphate; Dihydroxyacetone phosphate; Glycerol 3-phosphate; Hydrogen Ion; LPA(18:0/0:0); NAD; NADH; PA(18:0/18:0); PG(18:0/18:0); PGP(18:0/18:0); Phosphate; Pyrophosphate; Stearoyl-CoA; Water

## Steps
1. NADH + Dihydroxyacetone phosphate + Hydrogen Ion => NAD + Glycerol 3-phosphate; catalysed by Glycerol-3-phosphate dehydrogenase [NAD(+)], chloroplastic (DHAPRD)
2. Stearoyl-CoA + Glycerol 3-phosphate => Coenzyme A + LPA(18:0/0:0); catalysed by glycerol-3-phosphate acyltransferase 1 (GPAT1)
3. Stearoyl-CoA + LPA(18:0/0:0) => Coenzyme A + PA(18:0/18:0); catalysed by 1-acyl-sn-glycerol-3-phosphate acyltransferase 3 (LPAT3)
4. Transport: PA(18:0/18:0) [Mitochondrial Outer Membrane] => PA(18:0/18:0) [Mitochondrial Inner Membrane]
5. Cytidine triphosphate + PA(18:0/18:0) => Pyrophosphate + CDP-DG(18:0/18:0); catalysed by Phosphatidate cytidylyltransferase 1 (CDS1); EC 2.7.7.41
6. CDP-DG(18:0/18:0) + Glycerol 3-phosphate => Cytidine monophosphate + PGP(18:0/18:0); catalysed by CDP-diacylglycerol--glycerol-3-phosphate 3-phosphatidyltransferase 1, chloroplastic (PGP1); EC 2.7.8.5
7. Water + PGP(18:0/18:0) => PG(18:0/18:0) + Phosphate; catalysed by Putative dual specificity protein phosphatase DSP8 (AT2G35680)
8. PG(18:0/18:0) + CDP-DG(18:0/18:3(6Z,9Z,12Z)) => Cytidine monophosphate + CL(18:0/18:0/18:0/18:3(6Z,9Z,12Z)); catalysed by Cardiolipin synthase (CMP-forming), mitochondrial (CLS)

## Linked pathways
Glycolysis via Dihydroxyacetone phosphate

## References
PMID 22409430, PMID 22303259, PMID 9628582, PMID 27862469, PMID 14593172, PMID 12897259, PMID 11130712, PMID 14993207, PMID 9085581, PMID 12068104, PMID 10617197